One subsystem of modelPP_galactosidase (edkerk/pcSecYeastSpecies), a genome-scale metabolic model of Komagataella phaffii GS115: 6212 reactions and 186 genes (part 16 of 29).
The model file names no subsystems; reactions are grouped by the subsystem or pathway that their identifiers have in BiGG, VMH, KEGG or MetaCyc, so a group may be only a fragment of its pathway.

3376. PAS_chr3_0018_Post_translation_PSTA_sec_BIP_NEFS_complex
   14 H2O [cytoplasm] + 14 ATP [cytoplasm] + PAS_chr3_0018_translocate_3 [cytoplasm] → 14 H+ [cytoplasm] + 14 Phosphate [cytoplasm] + 14 ADP [cytoplasm] + PAS_chr3_0018 [endoplasmic reticulum]

3377. PAS_chr3_0018_Signal peptidase
   H2O [cytoplasm] + PAS_chr3_0018_translocate_3 [cytoplasm] → PAS_chr3_0018 [endoplasmic reticulum] + PAS_chr3_0018_sp [endoplasmic reticulum]

3378. PAS_chr3_0018_export sp to cytosol
   PAS_chr3_0018_sp [endoplasmic reticulum] → PAS_chr3_0018_sp [cytoplasm]

3379. PAS_chr3_0018_OG_M1_M9_Survaliancecplx formation of misfoled protein_Yos9p_Hrd1p_Hrd3p
   8 Ubiquitin_for_Transfer [cytoplasm] + PAS_chr3_0018_OG_M1_M9_misf_G5 [endoplasmic reticulum] → 8 Ubiquitin [cytoplasm] + PAS_chr3_0018_OG_M1_M9_misf_G6 [cytoplasm]

3380. PAS chr3 0018 OG M1 M9 ERAD sec Dsk2p Rad23p Png1p Uba1p complex
   PAS_chr3_0018_OG_M1_M9_misf_G6 [cytoplasm] → 2 N-Acetyl-D-glucosamine 1-phosphate [cytoplasm] + 10 D-Mannose [endoplasmic reticulum] + PAS_chr3_0018_misfolding [cytoplasm]

3381. PAS_chr3_0018_OG_M1_M8_COPII_common_ERGLA_Sec12p_Sar1p_Sec23p_Sec24p_Erv29p COPII formation
   PAS_chr3_0018_OG_M1_M8_COP_coated [endoplasmic reticulum] → PAS_chr3_0018_OG_M1_M8_COP_coated [cytoplasm]

3382. PAS_chr3_0018_OG_M1_M8_COPII_common_ERGLA_Ypt1p_Uso1p_bug1p_Bet3p_Bet5p_Trs20p_Trs23p_Trs31p_Trs33p COPII fusion
   H2O [cytoplasm] + GTP [cytoplasm] + PAS_chr3_0018_OG_M1_M8_COP_coated [cytoplasm] → H+ [cytoplasm] + Phosphate [cytoplasm] + GDP [cytoplasm] + PAS_chr3_0018_OG_M1_M8 [Golgi]

3383. PAS chr3 0018 OG M1 M8 GNG G4 GOG G1 mature LDSV Arf1p Sec3p Sec5p Sec6p Sec8p Sec10p Sec15p Exo70p Exo84p Sec4p Chc1p Clc1p
   H2O [cytoplasm] + GTP [cytoplasm] + PAS_chr3_0018_OG_M1_M8_GNG_G4_GOG_G1_mature [Golgi] → H+ [cytoplasm] + Phosphate [cytoplasm] + GDP [cytoplasm] + PAS_chr3_0018_folding [cell envelope]

3384. METt2r_no_6_fwd_complex_formation
   PAS_chr3_0018_folding [cell envelope] → METt2r_no_6_fwd_complex [cytoplasm]

3385. METt2r_no_6_rvs_complex_formation
   PAS_chr3_0018_folding [cell envelope] → METt2r_no_6_rvs_complex [cytoplasm]

3386. PAS_chr3_0022_Post_translation_PSTA_sec_BIP_NEFS_complex
   15 H2O [cytoplasm] + 15 ATP [cytoplasm] + PAS_chr3_0022_translocate_3 [cytoplasm] → 15 H+ [cytoplasm] + 15 Phosphate [cytoplasm] + 15 ADP [cytoplasm] + PAS_chr3_0022 [endoplasmic reticulum]

3387. PAS_chr3_0022_Signal peptidase
   H2O [cytoplasm] + PAS_chr3_0022_translocate_3 [cytoplasm] → PAS_chr3_0022 [endoplasmic reticulum] + PAS_chr3_0022_sp [endoplasmic reticulum]

3388. PAS_chr3_0022_export sp to cytosol
   PAS_chr3_0022_sp [endoplasmic reticulum] → PAS_chr3_0022_sp [cytoplasm]

3389. PAS_chr3_0022_OG_M1_M9_Survaliancecplx formation of misfoled protein_Yos9p_Hrd1p_Hrd3p
   8 Ubiquitin_for_Transfer [cytoplasm] + PAS_chr3_0022_OG_M1_M9_misf_G5 [endoplasmic reticulum] → 8 Ubiquitin [cytoplasm] + PAS_chr3_0022_OG_M1_M9_misf_G6 [cytoplasm]

3390. PAS chr3 0022 OG M1 M9 ERAD sec Dsk2p Rad23p Png1p Uba1p complex
   PAS_chr3_0022_OG_M1_M9_misf_G6 [cytoplasm] → 4 N-Acetyl-D-glucosamine 1-phosphate [cytoplasm] + 15 D-Mannose [endoplasmic reticulum] + PAS_chr3_0022_misfolding [cytoplasm]

3391. PAS_chr3_0022_OG_M1_M8_COPII_common_ERGLA_Sec12p_Sar1p_Sec23p_Sec24p_Erv29p COPII formation
   PAS_chr3_0022_OG_M1_M8_COP_coated [endoplasmic reticulum] → PAS_chr3_0022_OG_M1_M8_COP_coated [cytoplasm]

3392. PAS_chr3_0022_OG_M1_M8_COPII_common_ERGLA_Ypt1p_Uso1p_bug1p_Bet3p_Bet5p_Trs20p_Trs23p_Trs31p_Trs33p COPII fusion
   H2O [cytoplasm] + GTP [cytoplasm] + PAS_chr3_0022_OG_M1_M8_COP_coated [cytoplasm] → H+ [cytoplasm] + Phosphate [cytoplasm] + GDP [cytoplasm] + PAS_chr3_0022_OG_M1_M8 [Golgi]

3393. PAS chr3 0022 OG M1 M8 GNG G4 GOG G1 mature LDSV Arf1p Sec3p Sec5p Sec6p Sec8p Sec10p Sec15p Exo70p Exo84p Sec4p Chc1p Clc1p
   H2O [cytoplasm] + GTP [cytoplasm] + PAS_chr3_0022_OG_M1_M8_GNG_G4_GOG_G1_mature [Golgi] → H+ [cytoplasm] + Phosphate [cytoplasm] + GDP [cytoplasm] + PAS_chr3_0022_folding [cell envelope]

3394. URAt2_no_1_fwd_complex_formation
   PAS_chr3_0022_folding [cell envelope] → URAt2_no_1_fwd_complex [cytoplasm]

3395. URIt2_no_2_fwd_complex_formation
   PAS_chr3_0022_folding [cell envelope] → URIt2_no_2_fwd_complex [cytoplasm]

3396. ALLTNti_no_3_fwd_complex_formation
   PAS_chr3_0022_folding [cell envelope] → ALLTNti_no_3_fwd_complex [cytoplasm]

3397. PAS_chr3_0024_Post_translation_PSTA_sec_BIP_NEFS_complex
   17 H2O [cytoplasm] + 17 ATP [cytoplasm] + PAS_chr3_0024_translocate_3 [cytoplasm] → 17 H+ [cytoplasm] + 17 Phosphate [cytoplasm] + 17 ADP [cytoplasm] + PAS_chr3_0024 [endoplasmic reticulum]

3398. PAS_chr3_0024_Signal peptidase
   H2O [cytoplasm] + PAS_chr3_0024_translocate_3 [cytoplasm] → PAS_chr3_0024 [endoplasmic reticulum] + PAS_chr3_0024_sp [endoplasmic reticulum]

3399. PAS_chr3_0024_export sp to cytosol
   PAS_chr3_0024_sp [endoplasmic reticulum] → PAS_chr3_0024_sp [cytoplasm]

3400. PAS_chr3_0024_M9_Survaliancecplx formation of misfoled protein_Yos9p_Hrd1p_Hrd3p
   8 Ubiquitin_for_Transfer [cytoplasm] + PAS_chr3_0024_M9_misf_G5 [endoplasmic reticulum] → 8 Ubiquitin [cytoplasm] + PAS_chr3_0024_M9_misf_G6 [cytoplasm]

3401. PAS chr3 0024 M9 ERAD sec Dsk2p Rad23p Png1p Uba1p complex
   PAS_chr3_0024_M9_misf_G6 [cytoplasm] → 4 N-Acetyl-D-glucosamine 1-phosphate [cytoplasm] + 14 D-Mannose [endoplasmic reticulum] + PAS_chr3_0024_misfolding [cytoplasm]

3402. PAS_chr3_0024_M8_COPII_common_ERGLA_Sec12p_Sar1p_Sec23p_Sec24p_Erv29p COPII formation
   PAS_chr3_0024_M8_COP_coated [endoplasmic reticulum] → PAS_chr3_0024_M8_COP_coated [cytoplasm]

3403. PAS_chr3_0024_M8_COPII_common_ERGLA_Ypt1p_Uso1p_bug1p_Bet3p_Bet5p_Trs20p_Trs23p_Trs31p_Trs33p COPII fusion
   H2O [cytoplasm] + GTP [cytoplasm] + PAS_chr3_0024_M8_COP_coated [cytoplasm] → H+ [cytoplasm] + Phosphate [cytoplasm] + GDP [cytoplasm] + PAS_chr3_0024_M8 [Golgi]

3404. PAS chr3 0024 M8 GNG G4 mature LDSV Arf1p Sec3p Sec5p Sec6p Sec8p Sec10p Sec15p Exo70p Exo84p Sec4p Chc1p Clc1p
   H2O [cytoplasm] + GTP [cytoplasm] + PAS_chr3_0024_M8_GNG_G4_mature [Golgi] → H+ [cytoplasm] + Phosphate [cytoplasm] + GDP [cytoplasm] + PAS_chr3_0024_folding [cell envelope]

3405. UREAt_no_2_fwd_complex_formation
   PAS_chr3_0024_folding [cell envelope] → UREAt_no_2_fwd_complex [cytoplasm]

3406. PAS_chr3_0036_Post_translation_PSTA_sec_BIP_NEFS_complex
   7 H2O [cytoplasm] + 7 ATP [cytoplasm] + PAS_chr3_0036_translocate_3 [cytoplasm] → 7 H+ [cytoplasm] + 7 Phosphate [cytoplasm] + 7 ADP [cytoplasm] + PAS_chr3_0036 [endoplasmic reticulum]

3407. PAS_chr3_0036_Signal peptidase
   H2O [cytoplasm] + PAS_chr3_0036_translocate_3 [cytoplasm] → PAS_chr3_0036 [endoplasmic reticulum] + PAS_chr3_0036_sp [endoplasmic reticulum]

3408. PAS_chr3_0036_export sp to cytosol
   PAS_chr3_0036_sp [endoplasmic reticulum] → PAS_chr3_0036_sp [cytoplasm]

3409. PAS_chr3_0036_M9_Survaliancecplx formation of misfoled protein_Yos9p_Hrd1p_Hrd3p
   8 Ubiquitin_for_Transfer [cytoplasm] + PAS_chr3_0036_M9_misf_G5 [endoplasmic reticulum] → 8 Ubiquitin [cytoplasm] + PAS_chr3_0036_M9_misf_G6 [cytoplasm]

3410. PAS chr3 0036 M9 ERAD sec Dsk2p Rad23p Png1p Uba1p complex
   PAS_chr3_0036_M9_misf_G6 [cytoplasm] → 4 N-Acetyl-D-glucosamine 1-phosphate [cytoplasm] + 14 D-Mannose [endoplasmic reticulum] + PAS_chr3_0036_misfolding [cytoplasm]

3411. PAS_chr3_0036_M8_COPII_common_ERGLA_Sec12p_Sar1p_Sec23p_Sec24p_Erv29p COPII formation
   PAS_chr3_0036_M8_COP_coated [endoplasmic reticulum] → PAS_chr3_0036_M8_COP_coated [cytoplasm]

3412. PAS_chr3_0036_M8_COPII_common_ERGLA_Ypt1p_Uso1p_Bet3p_Bet5p_Trs20p_Trs23p_Trs31p_Trs33p COPII fusion
   H2O [cytoplasm] + GTP [cytoplasm] + PAS_chr3_0036_M8_COP_coated [cytoplasm] → H+ [cytoplasm] + Phosphate [cytoplasm] + GDP [cytoplasm] + PAS_chr3_0036_M8 [Golgi]

3413. PAS chr3 0036 M8 GNG G4 mature transportFromGolgiToOthercompartment
   PAS_chr3_0036_M8_GNG_G4_mature [Golgi] → PAS_chr3_0036_folding [mitochondrion]

3414. AMETtm_no_1_fwd_complex_formation
   PAS_chr3_0036_folding [mitochondrion] → AMETtm_no_1_fwd_complex [cytoplasm]

3415. AMETtm_no_1_rvs_complex_formation
   PAS_chr3_0036_folding [mitochondrion] → AMETtm_no_1_rvs_complex [cytoplasm]

3416. Importing PAS_chr3_0037 into m
   PAS_chr3_0037_peptide [cytoplasm] → PAS_chr3_0037_peptide [mitochondrion]

3417. export PAS_chr3_0037 subunit from m
   PAS_chr3_0037_subunit [mitochondrion] → PAS_chr3_0037_subunit [cytoplasm]

3418. PAS_chr3_0040_Post_translation_PSTA_sec_BIP_NEFS_complex
   7 H2O [cytoplasm] + 7 ATP [cytoplasm] + PAS_chr3_0040_translocate_3 [cytoplasm] → 7 H+ [cytoplasm] + 7 Phosphate [cytoplasm] + 7 ADP [cytoplasm] + PAS_chr3_0040 [endoplasmic reticulum]

3419. PAS_chr3_0040_Signal peptidase
   H2O [cytoplasm] + PAS_chr3_0040_translocate_3 [cytoplasm] → PAS_chr3_0040 [endoplasmic reticulum] + PAS_chr3_0040_sp [endoplasmic reticulum]

3420. PAS_chr3_0040_export sp to cytosol
   PAS_chr3_0040_sp [endoplasmic reticulum] → PAS_chr3_0040_sp [cytoplasm]

3421. PAS_chr3_0040_Survaliancecplx formation of misfoled protein_Yos9p_Hrd1p_Hrd3p
   8 Ubiquitin_for_Transfer [cytoplasm] + PAS_chr3_0040_misf_G5 [endoplasmic reticulum] → 8 Ubiquitin [cytoplasm] + PAS_chr3_0040_misf_G6 [cytoplasm]

3422. PAS_chr3_0040_COPII_common_ERGLA_Sec12p_Sar1p_Sec23p_Sec24p_Erv29p COPII formation
   PAS_chr3_0040_COP_coated [endoplasmic reticulum] → PAS_chr3_0040_COP_coated [cytoplasm]

3423. PAS_chr3_0040_COPII_common_ERGLA_Ypt1p_Uso1p_Bet3p_Bet5p_Trs20p_Trs23p_Trs31p_Trs33p COPII fusion
   H2O [cytoplasm] + GTP [cytoplasm] + PAS_chr3_0040_COP_coated [cytoplasm] → H+ [cytoplasm] + Phosphate [cytoplasm] + GDP [cytoplasm] + PAS_chr3_0040 [Golgi]

3424. PAS chr3 0040 mature transportFromGolgiToOthercompartment
   PAS_chr3_0040_mature [Golgi] → PAS_chr3_0040_folding [mitochondrion]

3425. OXO2Ctm_no_1_fwd_complex_formation
   PAS_chr3_0040_folding [mitochondrion] → OXO2Ctm_no_1_fwd_complex [cytoplasm]

3426. OXO2Ctm_no_1_rvs_complex_formation
   PAS_chr3_0040_folding [mitochondrion] → OXO2Ctm_no_1_rvs_complex [cytoplasm]

3427. 2OXOADPTm_no_1_fwd_complex_formation
   PAS_chr3_0040_folding [mitochondrion] → 2OXOADPTm_no_1_fwd_complex [cytoplasm]

3428. 2OXOADPTm_no_1_rvs_complex_formation
   PAS_chr3_0040_folding [mitochondrion] → 2OXOADPTm_no_1_rvs_complex [cytoplasm]

3429. AKGMALtm_no_1_fwd_complex_formation
   PAS_chr3_0040_folding [mitochondrion] → AKGMALtm_no_1_fwd_complex [cytoplasm]

3430. PAS_chr3_0053_Post_translation_PSTA_sec_BIP_NEFS_complex
   8 H2O [cytoplasm] + 8 ATP [cytoplasm] + PAS_chr3_0053_translocate_3 [cytoplasm] → 8 H+ [cytoplasm] + 8 Phosphate [cytoplasm] + 8 ADP [cytoplasm] + PAS_chr3_0053 [endoplasmic reticulum]

3431. PAS_chr3_0053_Signal peptidase
   H2O [cytoplasm] + PAS_chr3_0053_translocate_3 [cytoplasm] → PAS_chr3_0053 [endoplasmic reticulum] + PAS_chr3_0053_sp [endoplasmic reticulum]

3432. PAS_chr3_0053_export sp to cytosol
   PAS_chr3_0053_sp [endoplasmic reticulum] → PAS_chr3_0053_sp [cytoplasm]

3433. PAS_chr3_0053_OG_M1_M9_Survaliancecplx formation of misfoled protein_Yos9p_Hrd1p_Hrd3p
   8 Ubiquitin_for_Transfer [cytoplasm] + PAS_chr3_0053_OG_M1_M9_misf_G5 [endoplasmic reticulum] → 8 Ubiquitin [cytoplasm] + PAS_chr3_0053_OG_M1_M9_misf_G6 [cytoplasm]

3434. PAS chr3 0053 OG M1 M9 ERAD sec Dsk2p Rad23p Png1p Uba1p complex
   PAS_chr3_0053_OG_M1_M9_misf_G6 [cytoplasm] → 2 N-Acetyl-D-glucosamine 1-phosphate [cytoplasm] + 8 D-Mannose [endoplasmic reticulum] + PAS_chr3_0053_misfolding [cytoplasm]

3435. PAS_chr3_0053_OG_M1_M8_COPII_common_ERGLA_Sec12p_Sar1p_Sec23p_Sec24p_Erv29p COPII formation
   PAS_chr3_0053_OG_M1_M8_COP_coated [endoplasmic reticulum] → PAS_chr3_0053_OG_M1_M8_COP_coated [cytoplasm]

3436. PAS_chr3_0053_OG_M1_M8_COPII_common_ERGLA_Ypt1p_Uso1p_Bet3p_Bet5p_Trs20p_Trs23p_Trs31p_Trs33p COPII fusion
   H2O [cytoplasm] + GTP [cytoplasm] + PAS_chr3_0053_OG_M1_M8_COP_coated [cytoplasm] → H+ [cytoplasm] + Phosphate [cytoplasm] + GDP [cytoplasm] + PAS_chr3_0053_OG_M1_M8 [Golgi]

3437. PAS chr3 0053 OG M1 M8 GNG G4 GOG G1 mature GLER COPI formation Arf1p Gea2p Rer1p Erd2p Cop1p Sec26p Sec27p Sec21p Ret2p Sec28p Ret3p
   2 H2O [cytoplasm] + 2 GTP [cytoplasm] + PAS_chr3_0053_OG_M1_M8_GNG_G4_GOG_G1_mature [Golgi] → 2 H+ [cytoplasm] + 2 Phosphate [cytoplasm] + 2 GDP [cytoplasm] + PAS_chr3_0053_OG_M1_M8_GNG_G4_GOG_G1_mature_COPI_G1 [cytoplasm]

3438. PAS chr3 0053 OG M1 M8 GNG G4 GOG G1 mature GLER COPI uncoating and fission Rer1p Ret2p Cop1p Sec27p Sec21p Bet1p
   PAS_chr3_0053_OG_M1_M8_GNG_G4_GOG_G1_mature_COPI_G1 [cytoplasm] → PAS_chr3_0053_mature [endoplasmic reticulum]

3439. Importing PAS_chr3_0058 into m
   PAS_chr3_0058_peptide [cytoplasm] → PAS_chr3_0058_peptide [mitochondrion]

3440. export PAS_chr3_0058 subunit from m
   PAS_chr3_0058_subunit [mitochondrion] → PAS_chr3_0058_subunit [cytoplasm]

3441. Importing PAS_chr3_0059 into m
   PAS_chr3_0059_peptide [cytoplasm] → PAS_chr3_0059_peptide [mitochondrion]

3442. export PAS_chr3_0059 subunit from m
   PAS_chr3_0059_subunit [mitochondrion] → PAS_chr3_0059_subunit [cytoplasm]

3443. Importing PAS_chr3_0069 into m
   PAS_chr3_0069_peptide [cytoplasm] → PAS_chr3_0069_peptide [mitochondrion]

3444. export PAS_chr3_0069 subunit from m
   PAS_chr3_0069_subunit [mitochondrion] → PAS_chr3_0069_subunit [cytoplasm]

3445. PAS_chr3_0072_Post_translation_PSTA_sec_BIP_NEFS_complex
   7 H2O [cytoplasm] + 7 ATP [cytoplasm] + PAS_chr3_0072_translocate_3 [cytoplasm] → 7 H+ [cytoplasm] + 7 Phosphate [cytoplasm] + 7 ADP [cytoplasm] + PAS_chr3_0072 [endoplasmic reticulum]

3446. PAS_chr3_0072_Signal peptidase
   H2O [cytoplasm] + PAS_chr3_0072_translocate_3 [cytoplasm] → PAS_chr3_0072 [endoplasmic reticulum] + PAS_chr3_0072_sp [endoplasmic reticulum]

3447. PAS_chr3_0072_export sp to cytosol
   PAS_chr3_0072_sp [endoplasmic reticulum] → PAS_chr3_0072_sp [cytoplasm]

3448. PAS_chr3_0072_ERADM_sec_Sbh1p_Sss1p_Ssh1p_Cdc48p_Ubx2p_Ufd1p_Npl4p_complex
   8 Ubiquitin_for_Transfer [cytoplasm] + PAS_chr3_0072_misf_G5 [endoplasmic reticulum] → 8 Ubiquitin [cytoplasm] + PAS_chr3_0072_misf_G6 [cytoplasm]

3449. PAS_chr3_0072_COPII_common_ERGLA_Sec12p_Sar1p_Sec23p_Sec24p_Erv29p COPII formation
   PAS_chr3_0072_COP_coated [endoplasmic reticulum] → PAS_chr3_0072_COP_coated [cytoplasm]

3450. PAS_chr3_0072_COPII_common_ERGLA_Ypt1p_Uso1p_bug1p_Bet3p_Bet5p_Trs20p_Trs23p_Trs31p_Trs33p COPII fusion
   H2O [cytoplasm] + GTP [cytoplasm] + PAS_chr3_0072_COP_coated [cytoplasm] → H+ [cytoplasm] + Phosphate [cytoplasm] + GDP [cytoplasm] + PAS_chr3_0072 [Golgi]

3451. PAS chr3 0072 mature GLER COPI formation Arf1p Gea2p Rer1p Erd2p Cop1p Sec26p Sec27p Sec21p Ret2p Sec28p Ret3p
   2 H2O [cytoplasm] + 2 GTP [cytoplasm] + PAS_chr3_0072_mature [Golgi] → 2 H+ [cytoplasm] + 2 Phosphate [cytoplasm] + 2 GDP [cytoplasm] + PAS_chr3_0072_mature_COPI_G1 [cytoplasm]

3452. PAS chr3 0072 mature GLER COPI uncoating and fission Rer1p Ret2p Cop1p Sec27p Sec21p Bet1p
   PAS_chr3_0072_mature_COPI_G1 [cytoplasm] → PAS_chr3_0072_mature [endoplasmic reticulum]

3453. PAS_chr3_0072_mature_GLER3_final demand
   PAS_chr3_0072_mature [endoplasmic reticulum] → PAS_chr3_0072_folding [endoplasmic reticulum membrane]

3454. DAGPYPer_PP_no_1_fwd_complex_formation
   PAS_chr3_0072_folding [endoplasmic reticulum membrane] → DAGPYPer_PP_no_1_fwd_complex [cytoplasm]

3455. PAS_chr3_0073_Post_translation_PSTA_sec_BIP_NEFS_complex
   18 H2O [cytoplasm] + 18 ATP [cytoplasm] + PAS_chr3_0073_translocate_3 [cytoplasm] → 18 H+ [cytoplasm] + 18 Phosphate [cytoplasm] + 18 ADP [cytoplasm] + PAS_chr3_0073 [endoplasmic reticulum]

3456. PAS_chr3_0073_Signal peptidase
   H2O [cytoplasm] + PAS_chr3_0073_translocate_3 [cytoplasm] → PAS_chr3_0073 [endoplasmic reticulum] + PAS_chr3_0073_sp [endoplasmic reticulum]

3457. PAS_chr3_0073_export sp to cytosol
   PAS_chr3_0073_sp [endoplasmic reticulum] → PAS_chr3_0073_sp [cytoplasm]

3458. PAS chr3 0073 OG M1 ERADM sec Sbh1p Sss1p Ssh1p Cdc48p Ubx2p Ufd1p Npl4p complex
   8 Ubiquitin_for_Transfer [cytoplasm] + PAS_chr3_0073_OG_M1_misf_G5 [endoplasmic reticulum] → 8 Ubiquitin [cytoplasm] + PAS_chr3_0073_OG_M1_misf_G6 [cytoplasm]

3459. PAS chr3 0073 OG M1 ERAD sec Dsk2p Rad23p Png1p Uba1p complex
   PAS_chr3_0073_OG_M1_misf_G6 [cytoplasm] → D-Mannose [endoplasmic reticulum] + PAS_chr3_0073_misfolding [cytoplasm]

3460. PAS_chr3_0073_OG_M1_COPII_common_ERGLA_Sec12p_Sar1p_Sec23p_Sec24p_Erv29p COPII formation
   PAS_chr3_0073_OG_M1_COP_coated [endoplasmic reticulum] → PAS_chr3_0073_OG_M1_COP_coated [cytoplasm]

3461. PAS_chr3_0073_OG_M1_COPII_common_ERGLA_Ypt1p_Uso1p_bug1p_Bet3p_Bet5p_Trs20p_Trs23p_Trs31p_Trs33p COPII fusion
   H2O [cytoplasm] + GTP [cytoplasm] + PAS_chr3_0073_OG_M1_COP_coated [cytoplasm] → H+ [cytoplasm] + Phosphate [cytoplasm] + GDP [cytoplasm] + PAS_chr3_0073_OG_M1 [Golgi]

3462. PAS chr3 0073 OG M1 GOG G1 mature GLER COPI formation Arf1p Gea2p Rer1p Erd2p Cop1p Sec26p Sec27p Sec21p Ret2p Sec28p Ret3p
   2 H2O [cytoplasm] + 2 GTP [cytoplasm] + PAS_chr3_0073_OG_M1_GOG_G1_mature [Golgi] → 2 H+ [cytoplasm] + 2 Phosphate [cytoplasm] + 2 GDP [cytoplasm] + PAS_chr3_0073_OG_M1_GOG_G1_mature_COPI_G1 [cytoplasm]

3463. PAS chr3 0073 OG M1 GOG G1 mature GLER COPI uncoating and fission Rer1p Ret2p Cop1p Sec27p Sec21p Bet1p
   PAS_chr3_0073_OG_M1_GOG_G1_mature_COPI_G1 [cytoplasm] → PAS_chr3_0073_mature [endoplasmic reticulum]

3464. PAS_chr3_0073_OG_M1_GOG_G1_mature_GLER3_final demand
   PAS_chr3_0073_mature [endoplasmic reticulum] → PAS_chr3_0073_folding [endoplasmic reticulum membrane]

3465. GAT2_PP_no_2_fwd_complex_formation
   PAS_chr3_0073_folding [endoplasmic reticulum membrane] → GAT2_PP_no_2_fwd_complex [cytoplasm]

3466. GAT1_PP_no_2_fwd_complex_formation
   PAS_chr3_0073_folding [endoplasmic reticulum membrane] → GAT1_PP_no_2_fwd_complex [cytoplasm]

3467. PAS_chr3_0099_Post_translation_PSTA_sec_BIP_NEFS_complex
   10 H2O [cytoplasm] + 10 ATP [cytoplasm] + PAS_chr3_0099_translocate_3 [cytoplasm] → 10 H+ [cytoplasm] + 10 Phosphate [cytoplasm] + 10 ADP [cytoplasm] + PAS_chr3_0099 [endoplasmic reticulum]

3468. PAS_chr3_0099_Signal peptidase
   H2O [cytoplasm] + PAS_chr3_0099_translocate_3 [cytoplasm] → PAS_chr3_0099 [endoplasmic reticulum] + PAS_chr3_0099_sp [endoplasmic reticulum]

3469. PAS_chr3_0099_export sp to cytosol
   PAS_chr3_0099_sp [endoplasmic reticulum] → PAS_chr3_0099_sp [cytoplasm]

3470. PAS_chr3_0099_OG_M1_Survaliancecplx formation of misfoled protein_Yos9p_Hrd1p_Hrd3p
   8 Ubiquitin_for_Transfer [cytoplasm] + PAS_chr3_0099_OG_M1_misf_G5 [endoplasmic reticulum] → 8 Ubiquitin [cytoplasm] + PAS_chr3_0099_OG_M1_misf_G6 [cytoplasm]

3471. PAS chr3 0099 OG M1 ERAD sec Dsk2p Rad23p Png1p Uba1p complex
   PAS_chr3_0099_OG_M1_misf_G6 [cytoplasm] → 2 D-Mannose [endoplasmic reticulum] + PAS_chr3_0099_misfolding [cytoplasm]

3472. PAS_chr3_0099_OG_M1_COPII_common_ERGLA_Sec12p_Sar1p_Sec23p_Sec24p_Erv29p COPII formation
   PAS_chr3_0099_OG_M1_COP_coated [endoplasmic reticulum] → PAS_chr3_0099_OG_M1_COP_coated [cytoplasm]

3473. PAS_chr3_0099_OG_M1_COPII_common_ERGLA_Ypt1p_Uso1p_bug1p_Bet3p_Bet5p_Trs20p_Trs23p_Trs31p_Trs33p COPII fusion
   H2O [cytoplasm] + GTP [cytoplasm] + PAS_chr3_0099_OG_M1_COP_coated [cytoplasm] → H+ [cytoplasm] + Phosphate [cytoplasm] + GDP [cytoplasm] + PAS_chr3_0099_OG_M1 [Golgi]

3474. PAS chr3 0099 OG M1 GOG G1 mature transportFromGolgiToOthercompartment
   PAS_chr3_0099_OG_M1_GOG_G1_mature [Golgi] → PAS_chr3_0099_folding [mitochondrion]

3475. NADtm_no_2_fwd_complex_formation
   PAS_chr3_0099_folding [mitochondrion] → NADtm_no_2_fwd_complex [cytoplasm]

3476. NADtm_no_2_rvs_complex_formation
   PAS_chr3_0099_folding [mitochondrion] → NADtm_no_2_rvs_complex [cytoplasm]

3477. Importing PAS_chr3_0100 into m
   PAS_chr3_0100_peptide [cytoplasm] → PAS_chr3_0100_peptide [mitochondrion]

3478. export PAS_chr3_0100 subunit from m
   PAS_chr3_0100_subunit [mitochondrion] → PAS_chr3_0100_subunit [cytoplasm]

3479. Importing PAS_chr3_0104 into m
   PAS_chr3_0104_peptide [cytoplasm] → PAS_chr3_0104_peptide [mitochondrion]

3480. export PAS_chr3_0104 subunit from m
   PAS_chr3_0104_subunit [mitochondrion] → PAS_chr3_0104_subunit [cytoplasm]

3481. PAS_chr3_0107_Post_translation_PSTA_sec_BIP_NEFS_complex
   12 H2O [cytoplasm] + 12 ATP [cytoplasm] + PAS_chr3_0107_translocate_3 [cytoplasm] → 12 H+ [cytoplasm] + 12 Phosphate [cytoplasm] + 12 ADP [cytoplasm] + PAS_chr3_0107 [endoplasmic reticulum]

3482. PAS_chr3_0107_Signal peptidase
   H2O [cytoplasm] + PAS_chr3_0107_translocate_3 [cytoplasm] → PAS_chr3_0107 [endoplasmic reticulum] + PAS_chr3_0107_sp [endoplasmic reticulum]

3483. PAS_chr3_0107_export sp to cytosol
   PAS_chr3_0107_sp [endoplasmic reticulum] → PAS_chr3_0107_sp [cytoplasm]

3484. PAS chr3 0107 OG M1 ERADM sec Sbh1p Sss1p Ssh1p Cdc48p Ubx2p Ufd1p Npl4p complex
   8 Ubiquitin_for_Transfer [cytoplasm] + PAS_chr3_0107_OG_M1_misf_G5 [endoplasmic reticulum] → 8 Ubiquitin [cytoplasm] + PAS_chr3_0107_OG_M1_misf_G6 [cytoplasm]

3485. PAS chr3 0107 OG M1 ERAD sec Dsk2p Rad23p Png1p Uba1p complex
   PAS_chr3_0107_OG_M1_misf_G6 [cytoplasm] → D-Mannose [endoplasmic reticulum] + PAS_chr3_0107_misfolding [cytoplasm]

3486. PAS_chr3_0107_OG_M1_COPII_common_ERGLA_Sec12p_Sar1p_Sec23p_Sec24p_Erv29p COPII formation
   PAS_chr3_0107_OG_M1_COP_coated [endoplasmic reticulum] → PAS_chr3_0107_OG_M1_COP_coated [cytoplasm]

3487. PAS_chr3_0107_OG_M1_COPII_common_ERGLA_Ypt1p_Uso1p_bug1p_Bet3p_Bet5p_Trs20p_Trs23p_Trs31p_Trs33p COPII fusion
   H2O [cytoplasm] + GTP [cytoplasm] + PAS_chr3_0107_OG_M1_COP_coated [cytoplasm] → H+ [cytoplasm] + Phosphate [cytoplasm] + GDP [cytoplasm] + PAS_chr3_0107_OG_M1 [Golgi]

3488. PAS chr3 0107 OG M1 GOG G1 mature GLER COPI formation Arf1p Gea2p Rer1p Erd2p Cop1p Sec26p Sec27p Sec21p Ret2p Sec28p Ret3p
   2 H2O [cytoplasm] + 2 GTP [cytoplasm] + PAS_chr3_0107_OG_M1_GOG_G1_mature [Golgi] → 2 H+ [cytoplasm] + 2 Phosphate [cytoplasm] + 2 GDP [cytoplasm] + PAS_chr3_0107_OG_M1_GOG_G1_mature_COPI_G1 [cytoplasm]

3489. PAS chr3 0107 OG M1 GOG G1 mature GLER COPI uncoating and fission Rer1p Ret2p Cop1p Sec27p Sec21p Bet1p
   PAS_chr3_0107_OG_M1_GOG_G1_mature_COPI_G1 [cytoplasm] → PAS_chr3_0107_mature [endoplasmic reticulum]

3490. PAS_chr3_0107_OG_M1_GOG_G1_mature_GLER3_final demand
   PAS_chr3_0107_mature [endoplasmic reticulum] → PAS_chr3_0107_folding [endoplasmic reticulum membrane]

3491. CHTNASE_no_1_fwd_complex_formation
   PAS_chr3_0107_folding [endoplasmic reticulum membrane] → CHTNASE_no_1_fwd_complex [cytoplasm]

3492. PAS_chr3_0124_Post_translation_PSTA_sec_BIP_NEFS_complex
   12 H2O [cytoplasm] + 12 ATP [cytoplasm] + PAS_chr3_0124_translocate_3 [cytoplasm] → 12 H+ [cytoplasm] + 12 Phosphate [cytoplasm] + 12 ADP [cytoplasm] + PAS_chr3_0124 [endoplasmic reticulum]

3493. PAS_chr3_0124_Signal peptidase
   H2O [cytoplasm] + PAS_chr3_0124_translocate_3 [cytoplasm] → PAS_chr3_0124 [endoplasmic reticulum] + PAS_chr3_0124_sp [endoplasmic reticulum]

3494. PAS_chr3_0124_export sp to cytosol
   PAS_chr3_0124_sp [endoplasmic reticulum] → PAS_chr3_0124_sp [cytoplasm]

3495. PAS chr3 0124 OG M1 M9 ERADM sec Sbh1p Sss1p Ssh1p Cdc48p Ubx2p Ufd1p Npl4p complex
   8 Ubiquitin_for_Transfer [cytoplasm] + PAS_chr3_0124_OG_M1_M9_misf_G5 [endoplasmic reticulum] → 8 Ubiquitin [cytoplasm] + PAS_chr3_0124_OG_M1_M9_misf_G6 [cytoplasm]

3496. PAS chr3 0124 OG M1 M9 ERAD sec Dsk2p Rad23p Png1p Uba1p complex
   PAS_chr3_0124_OG_M1_M9_misf_G6 [cytoplasm] → 4 N-Acetyl-D-glucosamine 1-phosphate [cytoplasm] + 15 D-Mannose [endoplasmic reticulum] + PAS_chr3_0124_misfolding [cytoplasm]

3497. PAS_chr3_0124_OG_M1_M8_COPII_common_ERGLA_Sec12p_Sar1p_Sec23p_Sec24p_Erv29p COPII formation
   PAS_chr3_0124_OG_M1_M8_COP_coated [endoplasmic reticulum] → PAS_chr3_0124_OG_M1_M8_COP_coated [cytoplasm]

3498. PAS_chr3_0124_OG_M1_M8_COPII_common_ERGLA_Ypt1p_Uso1p_bug1p_Bet3p_Bet5p_Trs20p_Trs23p_Trs31p_Trs33p COPII fusion
   H2O [cytoplasm] + GTP [cytoplasm] + PAS_chr3_0124_OG_M1_M8_COP_coated [cytoplasm] → H+ [cytoplasm] + Phosphate [cytoplasm] + GDP [cytoplasm] + PAS_chr3_0124_OG_M1_M8 [Golgi]

3499. PAS chr3 0124 OG M1 M8 GNG G4 GOG G1 mature GLER COPI formation Arf1p Gea2p Rer1p Erd2p Cop1p Sec26p Sec27p Sec21p Ret2p Sec28p Ret3p
   2 H2O [cytoplasm] + 2 GTP [cytoplasm] + PAS_chr3_0124_OG_M1_M8_GNG_G4_GOG_G1_mature [Golgi] → 2 H+ [cytoplasm] + 2 Phosphate [cytoplasm] + 2 GDP [cytoplasm] + PAS_chr3_0124_OG_M1_M8_GNG_G4_GOG_G1_mature_COPI_G1 [cytoplasm]

3500. PAS chr3 0124 OG M1 M8 GNG G4 GOG G1 mature GLER COPI uncoating and fission Rer1p Ret2p Cop1p Sec27p Sec21p Bet1p
   PAS_chr3_0124_OG_M1_M8_GNG_G4_GOG_G1_mature_COPI_G1 [cytoplasm] → PAS_chr3_0124_mature [endoplasmic reticulum]

3501. PAS_chr3_0124_OG_M1_M8_GNG_G4_GOG_G1_mature_GLER3_final demand
   PAS_chr3_0124_mature [endoplasmic reticulum] → PAS_chr3_0124_folding [endoplasmic reticulum membrane]

3502. SQLErx_no_1_fwd_complex_formation
   PAS_chr3_0124_folding [endoplasmic reticulum membrane] → SQLErx_no_1_fwd_complex [cytoplasm]

3503. SQLEr_no_2_fwd_complex_formation
   PAS_chr3_0124_folding [endoplasmic reticulum membrane] → SQLEr_no_2_fwd_complex [cytoplasm]

3504. Importing PAS_chr3_0141 into vm
   PAS_chr3_0141_peptide [cytoplasm] → PAS_chr3_0141_peptide [vacuolar membrane]

3505. export PAS_chr3_0141 subunit from vm
   PAS_chr3_0141_subunit [vacuolar membrane] → PAS_chr3_0141_subunit [cytoplasm]

3506. Importing PAS_chr3_0157 into n
   PAS_chr3_0157_peptide [cytoplasm] → PAS_chr3_0157_peptide [nucleus]

3507. export PAS_chr3_0157 subunit from n
   PAS_chr3_0157_subunit [nucleus] → PAS_chr3_0157_subunit [cytoplasm]

3508. Importing PAS_chr3_0169 into m
   PAS_chr3_0169_peptide [cytoplasm] → PAS_chr3_0169_peptide [mitochondrion]

3509. export PAS_chr3_0169 subunit from m
   PAS_chr3_0169_subunit [mitochondrion] → PAS_chr3_0169_subunit [cytoplasm]

3510. Importing PAS_chr3_0176 into m
   PAS_chr3_0176_peptide [cytoplasm] → PAS_chr3_0176_peptide [mitochondrion]

3511. export PAS_chr3_0176 subunit from m
   PAS_chr3_0176_subunit [mitochondrion] → PAS_chr3_0176_subunit [cytoplasm]

3512. PAS_chr3_0177_Post_translation_PSTA_sec_BIP_NEFS_complex
   7 H2O [cytoplasm] + 7 ATP [cytoplasm] + PAS_chr3_0177_translocate_3 [cytoplasm] → 7 H+ [cytoplasm] + 7 Phosphate [cytoplasm] + 7 ADP [cytoplasm] + PAS_chr3_0177 [endoplasmic reticulum]

3513. PAS_chr3_0177_Signal peptidase
   H2O [cytoplasm] + PAS_chr3_0177_translocate_3 [cytoplasm] → PAS_chr3_0177 [endoplasmic reticulum] + PAS_chr3_0177_sp [endoplasmic reticulum]

3514. PAS_chr3_0177_export sp to cytosol
   PAS_chr3_0177_sp [endoplasmic reticulum] → PAS_chr3_0177_sp [cytoplasm]

3515. PAS_chr3_0177_Survaliancecplx formation of misfoled protein_Yos9p_Hrd1p_Hrd3p
   8 Ubiquitin_for_Transfer [cytoplasm] + PAS_chr3_0177_misf_G5 [endoplasmic reticulum] → 8 Ubiquitin [cytoplasm] + PAS_chr3_0177_misf_G6 [cytoplasm]

3516. PAS_chr3_0177_COPII_common_ERGLA_Sec12p_Sar1p_Sec23p_Sec24p_Erv29p COPII formation
   PAS_chr3_0177_COP_coated [endoplasmic reticulum] → PAS_chr3_0177_COP_coated [cytoplasm]

3517. PAS_chr3_0177_COPII_common_ERGLA_Ypt1p_Uso1p_Bet3p_Bet5p_Trs20p_Trs23p_Trs31p_Trs33p COPII fusion
   H2O [cytoplasm] + GTP [cytoplasm] + PAS_chr3_0177_COP_coated [cytoplasm] → H+ [cytoplasm] + Phosphate [cytoplasm] + GDP [cytoplasm] + PAS_chr3_0177 [Golgi]

3518. PAS chr3 0177 mature transportFromGolgiToOthercompartment
   PAS_chr3_0177_mature [Golgi] → PAS_chr3_0177_folding [mitochondrion]

3519. CITtbm_no_1_fwd_complex_formation
   PAS_chr3_0177_folding [mitochondrion] → CITtbm_no_1_fwd_complex [cytoplasm]

3520. CITtbm_no_1_rvs_complex_formation
   PAS_chr3_0177_folding [mitochondrion] → CITtbm_no_1_rvs_complex [cytoplasm]

3521. CITtam_no_1_fwd_complex_formation
   PAS_chr3_0177_folding [mitochondrion] → CITtam_no_1_fwd_complex [cytoplasm]

3522. CITtam_no_1_rvs_complex_formation
   PAS_chr3_0177_folding [mitochondrion] → CITtam_no_1_rvs_complex [cytoplasm]

3523. CITtcm_no_1_fwd_complex_formation
   PAS_chr3_0177_folding [mitochondrion] → CITtcm_no_1_fwd_complex [cytoplasm]

3524. CITtcm_no_1_rvs_complex_formation
   PAS_chr3_0177_folding [mitochondrion] → CITtcm_no_1_rvs_complex [cytoplasm]

3525. Importing PAS_chr3_0181 into m
   PAS_chr3_0181_peptide [cytoplasm] → PAS_chr3_0181_peptide [mitochondrion]

3526. export PAS_chr3_0181 subunit from m
   PAS_chr3_0181_subunit [mitochondrion] → PAS_chr3_0181_subunit [cytoplasm]

3527. PAS_chr3_0184 Signal peptidase
   H2O [cytoplasm] + PAS_chr3_0184_translocate_3 [cytoplasm] → PAS_chr3_0184 [endoplasmic reticulum] + PAS_chr3_0184_sp [endoplasmic reticulum]

3528. PAS_chr3_0184_export sp to cytosol
   PAS_chr3_0184_sp [endoplasmic reticulum] → PAS_chr3_0184_sp [cytoplasm]

3529. PAS_chr3_0184_OG_M1_M9_Survaliancecplx formation of misfoled protein_Yos9p_Hrd1p_Hrd3p
   8 Ubiquitin_for_Transfer [cytoplasm] + PAS_chr3_0184_OG_M1_M9_misf_G5 [endoplasmic reticulum] → 8 Ubiquitin [cytoplasm] + PAS_chr3_0184_OG_M1_M9_misf_G6 [cytoplasm]

3530. PAS chr3 0184 OG M1 M9 ERAD sec Dsk2p Rad23p Png1p Uba1p complex
   PAS_chr3_0184_OG_M1_M9_misf_G6 [cytoplasm] → 2 N-Acetyl-D-glucosamine 1-phosphate [cytoplasm] + 8 D-Mannose [endoplasmic reticulum] + PAS_chr3_0184_misfolding [cytoplasm]

3531. PAS_chr3_0184_OG_M1_M8_COPII_common_ERGLA_Sec12p_Sar1p_Sec23p_Sec24p_Erv29p COPII formation
   PAS_chr3_0184_OG_M1_M8_COP_coated [endoplasmic reticulum] → PAS_chr3_0184_OG_M1_M8_COP_coated [cytoplasm]

3532. PAS_chr3_0184_OG_M1_M8_COPII_common_ERGLA_Ypt1p_Uso1p_bug1p_Bet3p_Bet5p_Trs20p_Trs23p_Trs31p_Trs33p COPII fusion
   H2O [cytoplasm] + GTP [cytoplasm] + PAS_chr3_0184_OG_M1_M8_COP_coated [cytoplasm] → H+ [cytoplasm] + Phosphate [cytoplasm] + GDP [cytoplasm] + PAS_chr3_0184_OG_M1_M8 [Golgi]

3533. PAS chr3 0184 OG M1 M8 GNG G4 GOG G1 mature LDSV Arf1p Sec3p Sec5p Sec6p Sec8p Sec10p Sec15p Exo70p Exo84p Sec4p Chc1p Clc1p
   H2O [cytoplasm] + GTP [cytoplasm] + PAS_chr3_0184_OG_M1_M8_GNG_G4_GOG_G1_mature [Golgi] → H+ [cytoplasm] + Phosphate [cytoplasm] + GDP [cytoplasm] + PAS_chr3_0184_folding [cell envelope]

3534. 13GS_no_6_fwd_complex_formation
   PAS_chr3_0184_folding [cell envelope] → 13GS_no_6_fwd_complex [cytoplasm]

3535. PAS_chr3_0198_Post_translation_PSTA_sec_BIP_NEFS_complex
   7 H2O [cytoplasm] + 7 ATP [cytoplasm] + PAS_chr3_0198_translocate_3 [cytoplasm] → 7 H+ [cytoplasm] + 7 Phosphate [cytoplasm] + 7 ADP [cytoplasm] + PAS_chr3_0198 [endoplasmic reticulum]

3536. PAS_chr3_0198_Signal peptidase
   H2O [cytoplasm] + PAS_chr3_0198_translocate_3 [cytoplasm] → PAS_chr3_0198 [endoplasmic reticulum] + PAS_chr3_0198_sp [endoplasmic reticulum]

3537. PAS_chr3_0198_export sp to cytosol
   PAS_chr3_0198_sp [endoplasmic reticulum] → PAS_chr3_0198_sp [cytoplasm]

3538. PAS_chr3_0198_ERADM_sec_Sbh1p_Sss1p_Ssh1p_Cdc48p_Ubx2p_Ufd1p_Npl4p_complex
   8 Ubiquitin_for_Transfer [cytoplasm] + PAS_chr3_0198_misf_G5 [endoplasmic reticulum] → 8 Ubiquitin [cytoplasm] + PAS_chr3_0198_misf_G6 [cytoplasm]

3539. PAS_chr3_0198_COPII_common_ERGLA_Sec12p_Sar1p_Sec23p_Sec24p_Erv29p COPII formation
   PAS_chr3_0198_COP_coated [endoplasmic reticulum] → PAS_chr3_0198_COP_coated [cytoplasm]

3540. PAS_chr3_0198_COPII_common_ERGLA_Ypt1p_Uso1p_bug1p_Bet3p_Bet5p_Trs20p_Trs23p_Trs31p_Trs33p COPII fusion
   H2O [cytoplasm] + GTP [cytoplasm] + PAS_chr3_0198_COP_coated [cytoplasm] → H+ [cytoplasm] + Phosphate [cytoplasm] + GDP [cytoplasm] + PAS_chr3_0198 [Golgi]

3541. PAS chr3 0198 mature GLER COPI formation Arf1p Gea2p Rer1p Erd2p Cop1p Sec26p Sec27p Sec21p Ret2p Sec28p Ret3p
   2 H2O [cytoplasm] + 2 GTP [cytoplasm] + PAS_chr3_0198_mature [Golgi] → 2 H+ [cytoplasm] + 2 Phosphate [cytoplasm] + 2 GDP [cytoplasm] + PAS_chr3_0198_mature_COPI_G1 [cytoplasm]

3542. PAS chr3 0198 mature GLER COPI uncoating and fission Rer1p Ret2p Cop1p Sec27p Sec21p Bet1p
   PAS_chr3_0198_mature_COPI_G1 [cytoplasm] → PAS_chr3_0198_mature [endoplasmic reticulum]

3543. PAS_chr3_0198_mature_GLER3_final demand
   PAS_chr3_0198_mature [endoplasmic reticulum] → PAS_chr3_0198_folding [endoplasmic reticulum membrane]

3544. DEDOLPP_no_1_fwd_complex_formation
   PAS_chr3_0198_folding [endoplasmic reticulum membrane] → DEDOLPP_no_1_fwd_complex [cytoplasm]

3545. LPP_PP_no_2_fwd_complex_formation
   PAS_chr3_0198_folding [endoplasmic reticulum membrane] → LPP_PP_no_2_fwd_complex [cytoplasm]

3546. DAGPYP_PP_no_2_fwd_complex_formation
   PAS_chr3_0198_folding [endoplasmic reticulum membrane] → DAGPYP_PP_no_2_fwd_complex [cytoplasm]

3547. PAS_chr3_0215_Post_translation_PSTA_sec_BIP_NEFS_complex
   10 H2O [cytoplasm] + 10 ATP [cytoplasm] + PAS_chr3_0215_translocate_3 [cytoplasm] → 10 H+ [cytoplasm] + 10 Phosphate [cytoplasm] + 10 ADP [cytoplasm] + PAS_chr3_0215 [endoplasmic reticulum]

3548. PAS_chr3_0215_Signal peptidase
   H2O [cytoplasm] + PAS_chr3_0215_translocate_3 [cytoplasm] → PAS_chr3_0215 [endoplasmic reticulum] + PAS_chr3_0215_sp [endoplasmic reticulum]

3549. PAS_chr3_0215_export sp to cytosol
   PAS_chr3_0215_sp [endoplasmic reticulum] → PAS_chr3_0215_sp [cytoplasm]

3550. PAS_chr3_0215_Survaliancecplx formation of misfoled protein_Yos9p_Hrd1p_Hrd3p
   8 Ubiquitin_for_Transfer [cytoplasm] + PAS_chr3_0215_misf_G5 [endoplasmic reticulum] → 8 Ubiquitin [cytoplasm] + PAS_chr3_0215_misf_G6 [cytoplasm]

3551. PAS_chr3_0215_COPII_common_ERGLA_Sec12p_Sar1p_Sec23p_Sec24p_Erv29p COPII formation
   PAS_chr3_0215_COP_coated [endoplasmic reticulum] → PAS_chr3_0215_COP_coated [cytoplasm]

3552. PAS_chr3_0215_COPII_common_ERGLA_Ypt1p_Uso1p_bug1p_Bet3p_Bet5p_Trs20p_Trs23p_Trs31p_Trs33p COPII fusion
   H2O [cytoplasm] + GTP [cytoplasm] + PAS_chr3_0215_COP_coated [cytoplasm] → H+ [cytoplasm] + Phosphate [cytoplasm] + GDP [cytoplasm] + PAS_chr3_0215 [Golgi]

3553. PAS chr3 0215 mature transportFromGolgiToOthercompartment
   PAS_chr3_0215_mature [Golgi] → PAS_chr3_0215_folding [Golgi membrane]

3554. OPMT1_no_6_fwd_complex_formation
   PAS_chr3_0215_folding [Golgi membrane] → OPMT1_no_6_fwd_complex [cytoplasm]

3555. OPMT2_no_6_fwd_complex_formation
   PAS_chr3_0215_folding [Golgi membrane] → OPMT2_no_6_fwd_complex [cytoplasm]

3556. PAS_chr3_0218_Post_translation_PSTA_sec_BIP_NEFS_complex
   12 H2O [cytoplasm] + 12 ATP [cytoplasm] + PAS_chr3_0218_translocate_3 [cytoplasm] → 12 H+ [cytoplasm] + 12 Phosphate [cytoplasm] + 12 ADP [cytoplasm] + PAS_chr3_0218 [endoplasmic reticulum]

3557. PAS_chr3_0218_Signal peptidase
   H2O [cytoplasm] + PAS_chr3_0218_translocate_3 [cytoplasm] → PAS_chr3_0218 [endoplasmic reticulum] + PAS_chr3_0218_sp [endoplasmic reticulum]

3558. PAS_chr3_0218_export sp to cytosol
   PAS_chr3_0218_sp [endoplasmic reticulum] → PAS_chr3_0218_sp [cytoplasm]

3559. PAS_chr3_0218_ERADM_sec_Sbh1p_Sss1p_Ssh1p_Cdc48p_Ubx2p_Ufd1p_Npl4p_complex
   8 Ubiquitin_for_Transfer [cytoplasm] + PAS_chr3_0218_misf_G5 [endoplasmic reticulum] → 8 Ubiquitin [cytoplasm] + PAS_chr3_0218_misf_G6 [cytoplasm]

3560. PAS_chr3_0218_COPII_common_ERGLA_Sec12p_Sar1p_Sec23p_Sec24p_Erv29p COPII formation
   PAS_chr3_0218_COP_coated [endoplasmic reticulum] → PAS_chr3_0218_COP_coated [cytoplasm]

3561. PAS_chr3_0218_COPII_common_ERGLA_Ypt1p_Uso1p_bug1p_Bet3p_Bet5p_Trs20p_Trs23p_Trs31p_Trs33p COPII fusion
   H2O [cytoplasm] + GTP [cytoplasm] + PAS_chr3_0218_COP_coated [cytoplasm] → H+ [cytoplasm] + Phosphate [cytoplasm] + GDP [cytoplasm] + PAS_chr3_0218 [Golgi]

3562. PAS chr3 0218 mature GLER COPI formation Arf1p Gea2p Rer1p Erd2p Cop1p Sec26p Sec27p Sec21p Ret2p Sec28p Ret3p
   2 H2O [cytoplasm] + 2 GTP [cytoplasm] + PAS_chr3_0218_mature [Golgi] → 2 H+ [cytoplasm] + 2 Phosphate [cytoplasm] + 2 GDP [cytoplasm] + PAS_chr3_0218_mature_COPI_G1 [cytoplasm]

3563. PAS chr3 0218 mature GLER COPI uncoating and fission Rer1p Ret2p Cop1p Sec27p Sec21p Bet1p
   PAS_chr3_0218_mature_COPI_G1 [cytoplasm] → PAS_chr3_0218_mature [endoplasmic reticulum]

3564. PAS_chr3_0218_mature_GLER3_final demand
   PAS_chr3_0218_mature [endoplasmic reticulum] → PAS_chr3_0218_folding [endoplasmic reticulum membrane]

3565. TRIGS_PP_no_2_fwd_complex_formation
   PAS_chr3_0218_folding [endoplasmic reticulum membrane] → TRIGS_PP_no_2_fwd_complex [cytoplasm]

3566. TAGL_PP_no_2_fwd_complex_formation
   PAS_chr3_0218_folding [endoplasmic reticulum membrane] → TAGL_PP_no_2_fwd_complex [cytoplasm]

3567. PAS_chr3_0222_Post_translation_PSTA_sec_BIP_NEFS_complex
   6 H2O [cytoplasm] + 6 ATP [cytoplasm] + PAS_chr3_0222_translocate_3 [cytoplasm] → 6 H+ [cytoplasm] + 6 Phosphate [cytoplasm] + 6 ADP [cytoplasm] + PAS_chr3_0222 [endoplasmic reticulum]

3568. PAS_chr3_0222_Signal peptidase
   H2O [cytoplasm] + PAS_chr3_0222_translocate_3 [cytoplasm] → PAS_chr3_0222 [endoplasmic reticulum] + PAS_chr3_0222_sp [endoplasmic reticulum]

3569. PAS_chr3_0222_export sp to cytosol
   PAS_chr3_0222_sp [endoplasmic reticulum] → PAS_chr3_0222_sp [cytoplasm]

3570. PAS chr3 0222 OG M1 ERADM sec Sbh1p Sss1p Ssh1p Cdc48p Ubx2p Ufd1p Npl4p complex
   8 Ubiquitin_for_Transfer [cytoplasm] + PAS_chr3_0222_OG_M1_misf_G5 [endoplasmic reticulum] → 8 Ubiquitin [cytoplasm] + PAS_chr3_0222_OG_M1_misf_G6 [cytoplasm]

3571. PAS chr3 0222 OG M1 ERAD sec Dsk2p Rad23p Png1p Uba1p complex
   PAS_chr3_0222_OG_M1_misf_G6 [cytoplasm] → D-Mannose [endoplasmic reticulum] + PAS_chr3_0222_misfolding [cytoplasm]

3572. PAS_chr3_0222_OG_M1_COPII_common_ERGLA_Sec12p_Sar1p_Sec23p_Sec24p_Erv29p COPII formation
   PAS_chr3_0222_OG_M1_COP_coated [endoplasmic reticulum] → PAS_chr3_0222_OG_M1_COP_coated [cytoplasm]

3573. PAS_chr3_0222_OG_M1_COPII_common_ERGLA_Ypt1p_Uso1p_bug1p_Bet3p_Bet5p_Trs20p_Trs23p_Trs31p_Trs33p COPII fusion
   H2O [cytoplasm] + GTP [cytoplasm] + PAS_chr3_0222_OG_M1_COP_coated [cytoplasm] → H+ [cytoplasm] + Phosphate [cytoplasm] + GDP [cytoplasm] + PAS_chr3_0222_OG_M1 [Golgi]

3574. PAS chr3 0222 OG M1 GOG G1 mature GLER COPI formation Arf1p Gea2p Rer1p Erd2p Cop1p Sec26p Sec27p Sec21p Ret2p Sec28p Ret3p
   2 H2O [cytoplasm] + 2 GTP [cytoplasm] + PAS_chr3_0222_OG_M1_GOG_G1_mature [Golgi] → 2 H+ [cytoplasm] + 2 Phosphate [cytoplasm] + 2 GDP [cytoplasm] + PAS_chr3_0222_OG_M1_GOG_G1_mature_COPI_G1 [cytoplasm]

Subsystem: Transport